AGORA2 Pantoea agglomerans IG1: Glycine, serine, alanine, and threonine metabolism
Organism: Pantoea agglomerans IG1
23 reactions and 37 genes.
Reactions are grouped by the subsystem they have in other AGORA2 strains.

- L-aspartate + ATP → 4-Phospho-L-aspartate + ADP in the cytoplasm. aspartate kinase, irreversible, encoded by 1110694.4.peg.3463 or 1110694.4.peg.4083 or 1110694.4.peg.4373.
- L-Aspartate 4-semialdehyde + NADP+ + phosphate ⇌ 4-Phospho-L-aspartate + H+ + NADPH in the cytoplasm. aspartate-semialdehyde dehydrogenase (EC 1.2.1.11), encoded by 1110694.4.peg.2963 or 1110694.4.peg.3151. MetaNetX MNXR832.
- Choline + NAD+ → betaine aldehyde + H+ + NADH in the cytoplasm. choline dehydrogenase (EC 1.1.1.-, 1.1.1.1), encoded by g.24285.CDS.1847 or g.24285.CDS.3997 or g.24285.CDS.2503 or g.24285.CDS.3535 or g.24285.CDS.1975 or g.24285.CDS.1592 or g.24285.CDS.1083 or g.24285.CDS.1457 or g.24285.CDS.3789. Rhea 33054; KEGG R08557; MetaNetX MNXR96697.
- betaine aldehyde + H2O + NAD+ → glycine betaine + 2 H+ + NADH in the cytoplasm. betaine-aldehyde dehydrogenase (EC 1.2.1.8), encoded by g.24285.CDS.1626. Rhea 15308; KEGG R02565; MetaNetX MNXR96237.
- betaine aldehyde + H2O + NADP+ → glycine betaine + 2 H+ + NADPH in the cytoplasm. betaine-aldehyde dehydrogenase (EC 1.2.1.8), encoded by g.24285.CDS.1626. Rhea 30070; KEGG R02566; MetaNetX MNXR96238.
- L-homoserine + NAD+ ⇌ L-Aspartate 4-semialdehyde + H+ + NADH in the cytoplasm. homoserine dehydrogenase (NADH) (EC 1.1.1.3), encoded by 1110694.4.peg.3463 or 1110694.4.peg.4083. MetaNetX MNXR3044.
- L-homoserine + NADP+ ⇌ L-Aspartate 4-semialdehyde + H+ + NADPH in the cytoplasm. homoserine dehydrogenase (NADPH) (EC 1.1.1.3), encoded by 1110694.4.peg.3463 or 1110694.4.peg.4083. MetaNetX MNXR3045.
- ATP + L-homoserine → ADP + H+ + O-phosphonato-L-homoserine(2-) in the cytoplasm. homoserine kinase (EC 2.7.1.39), encoded by 1110694.4.peg.3462. Rhea 13988; KEGG R01771; MetaNetX MNXR100737.
- H2O + O-phosphonato-L-homoserine(2-) → phosphate + L-threonine in the cytoplasm. Threonine Synthase (EC 4.2.3.1), encoded by 1110694.4.peg.3461. KEGG R01466; MetaNetX MNXR104846.
- L-threonine → Acetaldehyde + Glycine in the cytoplasm. Threonine aldolase, encoded by 1110694.4.peg.153.
- Glycine + H+ + Lipoylprotein → S-Aminomethyldihydrolipoylprotein + CO2 in the cytoplasm. glycine-cleavage complex (EC 1.4.4.2), encoded by g.24285.CDS.2563. MetaNetX MNXR55549.
- S-Aminomethyldihydrolipoylprotein + 5,6,7,8-Tetrahydrofolate → Dihydrolipolprotein + 5,10-Methylenetetrahydrofolate + Ammonium in the cytoplasm. glycine cleavage complex (EC 2.1.2.10), encoded by (g.24285.CDS.2257 and g.24285.CDS.2152) or g.24285.CDS.2511. MetaNetX MNXR82977.
- Dihydrolipolprotein + NAD+ → H+ + Lipoylprotein + NADH in the cytoplasm. glycine-cleavage complex (EC 1.8.1.4), encoded by (g.24285.CDS.2563 and g.24285.CDS.2152) or (unknown gene and g.24285.CDS.2152 and unknown gene). MetaNetX MNXR2572.
- Acetyl-CoA + Glycine → L-2-amino-3-oxobutanoic acid + CoA in the cytoplasm. glycine C-acetyltransferase irreversible, encoded by 1110694.4.peg.4121.
- NAD+ + L-threonine → L-2-amino-3-oxobutanoic acid + H+ + NADH in the cytoplasm. L-threonine dehydrogenase (EC 1.1.1.103), encoded by 1110694.4.peg.4120. MetaNetX MNXR69968.
- L-threonine → 2-Oxobutanoate + Ammonium in the cytoplasm. L-Threonine Deaminase (EC 4.3.1.19), encoded by 1110694.4.peg.1452 or 1110694.4.peg.3022. KEGG R00996; MetaNetX MNXR104714.
- 3-Phospho-D-glycerate + NAD+ ⇌ 3-phosphonatooxypyruvate(3-) + H+ + NADH in the cytoplasm. 3-Phospho-D-glycerateNAD+ 2-oxidoreductase (EC 1.1.1.95), encoded by 1110694.4.peg.1531 or 1110694.4.peg.1865 or 1110694.4.peg.2119 or 1110694.4.peg.3063. MetaNetX MNXR4184.
- 3-phosphonatooxypyruvate(3-) + L-glutamate → 2-Oxoglutarate + O-Phospho-L-serine in the cytoplasm. Phosphoserine Transaminase (EC 2.6.1.52), encoded by 1110694.4.peg.175. Rhea 14332; KEGG R04173; MetaNetX MNXR103225.
- H2O + O-Phospho-L-serine → phosphate + L-serine in the cytoplasm. Phosphoserine Phosphatase (L-Serine) (EC 3.1.3.3), encoded by 1110694.4.peg.128 or 1110694.4.peg.2747 or 1110694.4.peg.3491. Rhea 21211; KEGG R00582; MetaNetX MNXR103260.
- L-serine + 5,6,7,8-Tetrahydrofolate → Glycine + H2O + 5,10-Methylenetetrahydrofolate in the cytoplasm. glycine hydroxymethyltransferase, encoded by 1110694.4.peg.2757.
- Pyruvate + L-serine ⇌ L-alanine + 3-hydroxypyruvate in the cytoplasm. serine-pyruvate aminotransferase (EC 2.6.1.51), encoded by g.24285.CDS.1999 and g.24285.CDS.1999. KEGG R00585; MetaNetX MNXR104504.
- H+ + 3-hydroxypyruvate + NADH ⇌ D-glycerate + NAD+ in the cytoplasm. glycerate dehydrogenase (EC 1.1.1.29), encoded by g.24285.CDS.1790 or g.24285.CDS.1790. MetaNetX MNXR2769.
- H+ + 3-hydroxypyruvate + NADPH ⇌ D-glycerate + NADP+ in the cytoplasm. Glycerate dehydrogenase (NADP) (EC 1.1.1.79, 1.1.1.81), encoded by g.24285.CDS.1790 or g.24285.CDS.1790. MetaNetX MNXR3016.